AGORA2 Enterococcus faecium E2966: Cholesterol metabolism
Organism: Enterococcus faecium E2966
4 reactions and 4 genes.

- Dimethylallyl diphosphate + Isopentenyl diphosphate -> Geranyl diphosphate + Diphosphate in the cytosol. Dimethylallyltranstransferase (EC 2.5.1.1), encoded by OKM_RS07680 and unknown genes.
- Geranyl diphosphate + Isopentenyl diphosphate -> Farnesyl diphosphate + Diphosphate in the cytosol. Geranyltranstransferase (EC 2.5.1.10), encoded by unknown genes and OKM_RS07680 and unknown gene.
- Farnesyl diphosphate + Isopentenyl diphosphate -> 2-trans,6-trans,10-trans-geranylgeranyl diphosphate(3-) + Diphosphate in the cytosol. Farnesyltranstransferase (EC 2.5.1.29), encoded by OKM_RS10210 or OKM_RS10205.
- Farnesyl diphosphate + Isopentenyl diphosphate -> Diphosphate + trans,trans,cis-Geranylgeranyl diphosphate in the cytosol. Farnesyltranstransferase (Trans, Trans, Cis-Geranylgeranyl Diphosphate-Generating) (EC 2.5.1.-), encoded by OKM_RS13820.

Genes: OKM_RS07680, OKM_RS10210, OKM_RS10205, OKM_RS13820